# Cardiolipin Biosynthesis CL(18:0/22:6(4Z,7Z,10Z,13Z,16Z,19Z)/18:1(11Z)/18:1(11Z)) (SMP0069842, PW070856)

Organism: Mus musculus
Category: Metabolic

## Description
Cardiolipin (CL) is an important component of the inner mitochondrial membrane where it constitutes about 20% of the total lipid composition. It is essential for the optimal function of numerous enzymes that are involved in mitochondrial energy metabolism (Wikipedia). Cardiolipin biosynthesis occurs mainly in the mitochondria, but there also exists an alternative synthesis route for CDP-diacylglycerol that takes place in the endoplasmic reticulum. This second route may supplement this pathway. All membrane-localized enzymes are coloured dark green in the image. First, dihydroxyacetone phosphate (or glycerone phosphate) from glycolysis is used by the cytosolic enzyme glycerol-3-phosphate dehydrogenase [NAD(+)] to synthesize sn-glycerol 3-phosphate. Second, the mitochondrial outer membrane enzyme glycerol-3-phosphate acyltransferase esterifies an acyl-group to the sn-1 position of sn-glycerol 3-phosphate to form 1-acyl-sn-glycerol 3-phosphate (lysophosphatidic acid or LPA). Third, the enzyme 1-acyl-sn-glycerol-3-phosphate acyltransferase converts LPA into phosphatidic acid (PA or 1,2-diacyl-sn-glycerol 3-phosphate) by esterifying an acyl-group to the sn-2 position of the glycerol backbone. PA is then transferred to the inner mitochondrial membrane to continue cardiolipin synthesis. Fourth, magnesium-dependent phosphatidate cytidylyltransferase catalyzes the conversion of PA into CDP-diacylglycerol. Fifth, CDP-diacylglycerol--glycerol-3-phosphate 3-phosphatidyltransferase synthesizes phosphatidylglycerophosphate (PGP). Sixth, phosphatidylglycerophosphatase and protein-tyrosine phosphatase dephosphorylates PGP to form phosphatidylglycerol (PG). Last, cardiolipin synthase catalyzes the synthesis of cardiolipin by transferring a phosphatidyl group from a second CDP-diacylglycerol to PG. It requires a divalent metal cation cofactor.

## Proteins
Glycerol-3-phosphate acyltransferase 1, mitochondrial (Gpam, Q61586); Phosphatidylglycerophosphatase and protein-tyrosine phosphatase 1 (Ptpmt1, Q66GT5); CDP-diacylglycerol--glycerol-3-phosphate 3-phosphatidyltransferase, mitochondrial (Pgs1, Q8BHF7); Phosphatidate cytidylyltransferase 2 (Cds2, Q99L43); 1-acyl-sn-glycerol-3-phosphate acyltransferase epsilon (Agpat5, Q9D1E8); Cardiolipin synthase (CMP-forming) (Crls1, Q80ZM8); Glycerol-3-phosphate dehydrogenase [NAD(+)], cytoplasmic (Gpd1, P13707)

## Metabolites
CDP-DG(18:0/22:6(4Z,7Z,10Z,13Z,16Z,19Z)); CDP-DG(18:1(11Z)/18:1(11Z)); CL(18:0/22:6(4Z,7Z,10Z,13Z,16Z,19Z)/18:1(11Z)/18:1(11Z)); Coenzyme A; Cytidine monophosphate; Cytidine triphosphate; Dihydroxyacetone phosphate; Docosahexaenoyl-CoA; Glycerol 3-phosphate; Hydrogen Ion; LPA(18:0/0:0); NAD; NADH; PA(18:0/22:6(4Z,7Z,10Z,13Z,16Z,19Z)); PG(18:0/22:6(4Z,7Z,10Z,13Z,16Z,19Z)); PGP(18:0/22:6(4Z,7Z,10Z,13Z,16Z,19Z)); Phosphate; Pyrophosphate; Stearoyl-CoA; Water

## Reactions and transport
1. NADH + Dihydroxyacetone phosphate + Hydrogen Ion => NAD + Glycerol 3-phosphate; catalyst: Glycerol-3-phosphate dehydrogenase [NAD(+)], cytoplasmic (Gpd1)
2. Stearoyl-CoA + Glycerol 3-phosphate => Coenzyme A + LPA(18:0/0:0); catalyst: Glycerol-3-phosphate acyltransferase 1, mitochondrial (Gpam)
3. Docosahexaenoyl-CoA + LPA(18:0/0:0) => Coenzyme A + PA(18:0/22:6(4Z,7Z,10Z,13Z,16Z,19Z)); catalyst: 1-acyl-sn-glycerol-3-phosphate acyltransferase epsilon (Agpat5)
4. Transport: PA(18:0/22:6(4Z,7Z,10Z,13Z,16Z,19Z)) [Mitochondrial Outer Membrane] => PA(18:0/22:6(4Z,7Z,10Z,13Z,16Z,19Z)) [Mitochondrial Inner Membrane]
5. Cytidine triphosphate + PA(18:0/22:6(4Z,7Z,10Z,13Z,16Z,19Z)) => CDP-DG(18:0/22:6(4Z,7Z,10Z,13Z,16Z,19Z)) + Pyrophosphate; catalyst: Phosphatidate cytidylyltransferase 2 (Cds2); EC 2.7.7.41
6. CDP-DG(18:0/22:6(4Z,7Z,10Z,13Z,16Z,19Z)) + Glycerol 3-phosphate => Cytidine monophosphate + PGP(18:0/22:6(4Z,7Z,10Z,13Z,16Z,19Z)); catalyst: CDP-diacylglycerol--glycerol-3-phosphate 3-phosphatidyltransferase, mitochondrial (Pgs1); EC 2.7.8.5
7. Water + PGP(18:0/22:6(4Z,7Z,10Z,13Z,16Z,19Z)) => PG(18:0/22:6(4Z,7Z,10Z,13Z,16Z,19Z)) + Phosphate; catalyst: Phosphatidylglycerophosphatase and protein-tyrosine phosphatase 1 (Ptpmt1)
8. PG(18:0/22:6(4Z,7Z,10Z,13Z,16Z,19Z)) + CDP-DG(18:1(11Z)/18:1(11Z)) => Cytidine monophosphate + CL(18:0/22:6(4Z,7Z,10Z,13Z,16Z,19Z)/18:1(11Z)/18:1(11Z)); catalyst: Cardiolipin synthase (CMP-forming) (Crls1)

## Linked pathways
Glycolysis via Dihydroxyacetone phosphate